One subsystem of Path2Models BMID000000141700, a genome-scale metabolic model of Lactobacillus amylovorus (strain GRL 1112): 1 reaction.
The model assigns no subsystems; reactions are grouped by the KEGG pathway of their KEGG reaction, so a group may be only a fragment of its pathway. Arrows are two-way because the pipeline did not curate directions.

- 2-oxoglutarate + L-tyrosine zwitterion <=> 3-(4-hydroxyphenyl)pyruvate + L-glutamate in the intracellular. L-tyrosine:2-oxoglutarate aminotransferase (EC 2.6.1.1, 2.6.1.5, 2.6.1.57, 2.6.1.9), no gene assigned.

Subsystem: Novobiocin biosynthesis